Citric acid cycle in Salmonella enterica subsp enterica serovar Enteritidis str 53 407
Subsystem of AGORA2 Salmonella enterica subsp enterica serovar Enteritidis str 53 407, a genome-scale metabolic model of Salmonella enterica subsp enterica serovar Enteritidis str 53 407, version 2.01. It holds 23 reactions and 38 genes.

1. aconitase (half-reaction A, Citrate hydro-lyase), EC 4.2.1.3
   Citrate <-> cis-Aconitate + H2O  (cytosol)
   Genes: SEEE3407_RS25790 or (SEEE3407_RS35035 and (SEEE3407_RS35035 or WP_000099470.1))

2. aconitase (half-reaction B, Isocitrate hydro-lyase), EC 4.2.1.3
   cis-Aconitate + H2O <-> Isocitrate  (cytosol)
   Genes: SEEE3407_RS25790 or ((WP_000099470.1 or SEEE3407_RS35035) and SEEE3407_RS35035)

3. isocitrate dehydrogenase NAD irreversible
   Isocitrate + NAD+ -> 2-Oxoglutarate + CO2 + NADH  (cytosol)

4. 2-oxoglutarate dehydrogenase, EC 1.2.4.2
   2-Oxoglutarate + H+ + Thiamine diphosphate -> 3-Carboxy-1-hydroxypropyl-ThPP + CO2  (cytosol)
   Genes: 1116477.3.17_12.peg or 1116477.3.18_11.peg or 1116477.3.371_13.peg

5. 3-Carboxy-1-hydroxypropyl-ThPP:lipoamide, EC 1.2.4.2
   3-Carboxy-1-hydroxypropyl-ThPP + lipoamide <-> S-Succinyldihydrolipoamide + Thiamine diphosphate  (cytosol)
   Genes: 1116477.3.17_12.peg or 1116477.3.18_11.peg or 1116477.3.371_13.peg

6. Isocitrate Dehydrogenase (NADP), EC 1.1.1.42
   Isocitrate + NADP+ -> 2-Oxoglutarate + CO2 + NADPH  (cytosol)
   Genes: 1116477.3.1550_7.peg

7. Isocitrate lyase, EC 4.1.3.1
   Isocitrate -> glyoxylate + Succinate  (cytosol)
   Genes: 1116477.3.982_41.peg

8. succinate dehydrogenase
   FAD + Succinate -> FADH2 + Fumarate  (cytosol)

9. fumarate reductase, EC 1.3.99.1
   Fumarate + Menaquinol 8 -> Menaquinone 8 + Succinate  (cytosol)
   Genes: 1116477.3.1128_26.peg or 1116477.3.1129_24.peg

10. succinate dehydrogenase (irreversible) (menaquinone8)
   Menaquinone 8 + Succinate -> Fumarate + Menaquinol 8  (cytosol)
   Genes: 1116477.3.21_33.peg or 1116477.3.22_29.peg

11. fumarate reductase, EC 1.3.99.1
   2-Demethylmenaquinol 8 + Fumarate -> 2-Demethylmenaquinone 8 + Succinate  (cytosol)
   Genes: 1116477.3.1128_26.peg or 1116477.3.1129_24.peg

12. succinate dehydrogenase (irreversible), EC 1.3.5.2
   Ubiquinone-8 + Succinate -> Fumarate + Ubiquinol-8  (cytosol)
   Genes: 1116477.3.21_33.peg or 1116477.3.22_29.peg

13. fumarate reductase, EC 1.3.99.1
   Fumarate + Ubiquinol-8 -> Ubiquinone-8 + Succinate  (cytosol)

14. succinyl-CoA synthetase (ADP-forming), EC 6.2.1.5
   ATP + CoA + Succinate <-> ADP + phosphate + Succinyl-CoA  (cytosol)
   Genes: 1116477.3.15_20.peg or 1116477.3.16_21.peg

15. succinyl-CoA:enzyme N6-(dihydrolipoyl)lysine S-succinyltransferase, irreversible
   dihydrolipoamide + Succinyl-CoA -> S-Succinyldihydrolipoamide + CoA  (cytosol)
   Genes: 1116477.3.17_12.peg or 1116477.3.18_11.peg or 1116477.3.371_13.peg

16. Fumarase, EC 4.2.1.2
   Fumarate + H2O <-> L-malate  (cytosol)
   Genes: 1116477.3.1088_35.peg or 1116477.3.1114_36.peg or 1116477.3.1305_36.peg or 1116477.3.1306_34.peg

17. Malate Dehydrogenase, EC 1.1.1.299, 1.1.1.37
   L-malate + NAD+ <-> H+ + NADH + Oxaloacetate  (cytosol)
   Genes: 1116477.3.1863_38.peg

18. ITP oxaloacetate carboxy lyase adding ITP phosphoenolpyruvate forming, irreversible
   ITP(3-) + Oxaloacetate -> CO2 + IDP(3-) + Phosphoenolpyruvate  (cytosol)
   Genes: WP_001575134.1 or SEEE3407_RS43100

19. Oxaloacetate synthase, reversible, EC 2.3.3.1, 2.3.3.3, 4.1.3.7
   Citrate + CoA + H+ <-> Acetyl-CoA + H2O + Oxaloacetate  (cytosol)
   Genes: 1116477.3.23.peg

20. phosphoenolpyruvate carboxykinase, EC 4.1.1.49
   ATP + Oxaloacetate -> ADP + CO2 + Phosphoenolpyruvate  (cytosol)
   Genes: SEEE3407_RS38265

21. malic enzyme (NAD), EC 1.1.1.38
   L-malate + NAD+ -> CO2 + NADH + Pyruvate  (cytosol)
   Genes: WP_000447951.1 or SEEE3407_RS34205

22. Citrate Lyase, EC 4.1.3.6
   Citrate -> Acetate + Oxaloacetate  (cytosol)
   Genes: (SEEE3407_RS37480 or SEEE3407_RS25290) or (SEEE3407_RS37485 or SEEE3407_RS25295) or (SEEE3407_RS25285 or SEEE3407_RS37475)

23. succinate dehyrdogenase, EC 1.3.99.1
   FADH2 + Ubiquinone-8 <-> FAD + Ubiquinol-8  (cytosol)
   Genes: ((SEEE3407_RS24040 or SEEE3407_RS29235) and (SEEE3407_RS29240 or WP_000775561.1 or SEEE3407_RS24045)) or SEEE3407_RS24055 or SEEE3407_RS24050